4-oxopentanoate degradation in Enterococcus faecalis
Subsystem of KB1 (AGStecher/OMM12-Resource), a genome-scale metabolic model of Enterococcus faecalis. It holds 29 reactions and 3 genes.

- CoA + 3-Oxoadipyl-CoA -> Acetyl-CoA + Succinyl-CoA in the cytosol. Succinyl-CoA:acetyl-CoA C-acyltransferase (EC 2.3.1.9, 2.3.1.16), encoded by QQR12065_1.
- Acetyl-CoA + Propionyl-CoA <-> CoA + 2-Methylacetoacetyl-CoA in the cytosol. acetyl-CoA:propanoyl-CoA 2-C-acetyltransferase (EC 2.3.1.9, 2.3.1.16), encoded by QQR12065_1.
- Acetyl-CoA + Butyryl-CoA <-> CoA + 3-Oxohexanoyl-CoA in the cytosol. butanoyl-CoA:acetyl-CoA C-butanoyltransferase (EC 2.3.1.9, 2.3.1.16), encoded by QQR12065_1.
- H+ + NADPH + 3-Oxohexanoyl-CoA <-> NADP + (R)-Hydroxyhexanoyl-CoA in the cytosol. (3R)-3-Hydroxyacyl-CoA:NADP+ oxidoreductase (EC 1.1.1.36), encoded by QQR11102_1.
- Acetyl-CoA + Octanoyl-CoA <-> CoA + 3-Oxodecanoyl-CoA in the cytosol. Octanoyl-CoA:acetyl-CoA C-acyltransferase (EC 2.3.1.9, 2.3.1.16), encoded by QQR12065_1.
- H+ + NADPH + 3-Oxodecanoyl-CoA <-> NADP + (R)-Hydroxydecanoyl-CoA in the cytosol. (3R)-3-Hydroxyacyl-CoA:NADP+ oxidoreductase (EC 1.1.1.36), encoded by QQR11102_1.
- Acetyl-CoA + Myristoyl-CoA <-> CoA + 3-Oxopalmitoyl-CoA in the cytosol. myristoyl-CoA:acetylCoA C-myristoyltransferase (EC 2.3.1.9, 2.3.1.16), encoded by QQR12065_1.
- Acetyl-CoA + Decanoyl-CoA <-> CoA + 3-Oxododecanoyl-CoA in the cytosol. Decanoyl-CoA:acetyl-CoA C-acyltransferase (EC 2.3.1.9, 2.3.1.16), encoded by QQR12065_1.
- H+ + NADPH + 3-Oxododecanoyl-CoA <-> NADP + (R)-3-Hydroxydodecanoyl-CoA in the cytosol. (R)-Hydroxyacyl-CoA:NADP oxidoreductase (EC 1.1.1.36), encoded by QQR11102_1.
- Acetyl-CoA + Hexanoyl-CoA <-> CoA + 3-Oxooctanoyl-CoA in the cytosol. Hexanoyl-CoA:acetyl-CoA C-acyltransferase (EC 2.3.1.9, 2.3.1.16), encoded by QQR12065_1.
- H+ + NADPH + 3-Oxooctanoyl-CoA <-> NADP + (R)-Hydroxyoctanoyl-CoA in the cytosol. (3R)-3-Hydroxyacyl-CoA:NADP+ oxidoreductase (EC 1.1.1.36), encoded by QQR11102_1.
- CoA + Benzoyl acetyl-CoA <-> H+ + Acetyl-CoA + Benzoyl-CoA in the cytosol. rxn03796 (EC 2.3.1.9, 2.3.1.16), encoded by QQR12065_1.
- Acetyl-CoA + Acyl-CoA <-> CoA + 3-Oxoacyl-CoA in the cytosol. Acyl-CoA:acetyl-CoA C-acyltransferase (EC 2.3.1.9, 2.3.1.16), encoded by QQR12065_1.
- NADP + (R)-3-Hydroxyacyl-CoA <-> H+ + NADPH + 3-Oxoacyl-CoA in the cytosol. (3R)-3-Hydroxyacyl-CoA:NADP+ oxidoreductase (EC 1.1.1.36), encoded by QQR11102_1.
- Acetyl-CoA + Lauroyl-CoA <-> CoA + 3-Oxotetradecanoyl-CoA in the cytosol. Lauroyl-CoA:acetyl-CoA C-acyltransferase (EC 2.3.1.9, 2.3.1.16), encoded by QQR12065_1.
- H+ + NADPH + 3-Oxotetradecanoyl-CoA <-> NADP + (R)-3-hydroxytetradecanoyl-coa in the cytosol. (3R)-3-Hydroxyacyl-CoA:NADP+ oxidoreductase (EC 1.1.1.36), encoded by QQR11102_1.
- Acetyl-CoA + OPC6-CoA <-> CoA + 3-Oxo-OPC8-CoA in the cytosol. rxn07681 (EC 2.3.1.9, 2.3.1.16), encoded by QQR12065_1.
- Acetyl-CoA + OPC4-CoA <-> CoA + 3-Oxo-OPC6-CoA in the cytosol. rxn07685 (EC 2.3.1.9, 2.3.1.16), encoded by QQR12065_1.
- Acetyl-CoA + (+)-7-Isojasmonic acid CoA <-> CoA + 3-Oxo-OPC4-CoA in the cytosol. rxn07689 (EC 2.3.1.9, 2.3.1.16), encoded by QQR12065_1.
- Acetyl-CoA + (4Z,7Z,10Z,13Z,16Z,19Z)-Docosahexaenoyl-CoA <-> CoA + (6Z,9Z,12Z,15Z,18Z,21Z)-3-Oxotetracosahexa-6,9,12,15,18,21-enoyl-CoA in the cytosol. rxn07727 (EC 2.3.1.9, 2.3.1.16), encoded by QQR12065_1.
- Acetyl-CoA + (4Z,7Z,10Z,13Z,16Z)-Docosapentaenoyl-CoA <-> CoA + (6Z,9Z,12Z,15Z,18Z)-3-Oxotetracosapenta-6,9,12,15,18-enoyl-CoA in the cytosol. rxn07743 (EC 2.3.1.9, 2.3.1.16), encoded by QQR12065_1.
- CoA + 7-Methyl-3-oxo-6-octenoyl-CoA <-> Acetyl-CoA + 5-Methylhex-4-enoyl-CoA in the cytosol. 7-methyl-3-oxo-6-octenoyl-CoA:acetyl-CoA C-acyltransferase (EC 2.3.1.9, 2.3.1.16), encoded by QQR12065_1.
- CoA + 5-Methyl-3-oxo-4-hexenoyl-CoA <-> H+ + Acetyl-CoA + Dimethylacryloyl-CoA in the cytosol. 3-methylcrotonyl-CoA:acetyl-CoA C-acyltransferase (EC 2.3.1.9, 2.3.1.16), encoded by QQR12065_1.
- ATP + CoA + Butyrate -> PPi + H+ + AMP + Butyryl-CoA in the cytosol. Butanoate:CoA ligase (AMP-forming) (EC 6.2.1.2, 6.2.1.3), encoded by QQR13478_1.
- CoA + 3alpha,7alpha-Dihydroxy-5beta-24-oxocholestanoyl-CoA -> Propionyl-CoA + Chenodeoxyglycocholoyl-CoA in the cytosol. acetyl-CoA C-acyltransferase, putative / 3-ketoacyl-CoA thiolase, putative (EC 2.3.1.9, 2.3.1.16), encoded by QQR12065_1.
- CoA + 3-Oxostearoyl-CoA -> H+ + Acetyl-CoA + Palmitoyl-CoA in the cytosol. 3-ketoacyl-CoA thiolase (EC 2.3.1.9, 2.3.1.16), encoded by QQR12065_1.
- NAD + M_3_Hydroxybutyryl_CoA <-> 2 H+ + NADH + Acetoacetyl-CoA in the cytosol. 3_Hydroxybutyryl_CoA_reductase (EC 1.1.1.36), encoded by QQR11102_1.
- H+ + NADPH + Acetoacetyl-CoA -> NADP + (R)-3-Hydroxybutanoyl-CoA in the cytosol. (R)-3-Hydroxybutanoyl-CoA:NADP+ oxidoreductase (EC 1.1.1.36), encoded by QQR11102_1.
- 2 H+ + NADPH + Acetoacetyl-CoA -> NADP + 3-Hydroxybutanoyl-CoA in the cytosol. (S)-3-Hydroxybutanoyl-CoA:NADP+ oxidoreductase (EC 1.1.1.36), encoded by QQR11102_1.

Genes: QQR12065_1, QQR13478_1, QQR11102_1